# Cardiolipin Biosynthesis CL(a-13:0/a-15:0/a-17:0/i-16:0) (SMP0044031, PW044935)

Organism: Homo sapiens
Category: Disease

## Description
Cardiolipin (CL) is an important component of the inner mitochondrial membrane where it constitutes about 20% of the total lipid composition. It is essential for the optimal function of numerous enzymes that are involved in mitochondrial energy metabolism. (Wikipedia) Cardiolipin biosynthesis occurs mainly in the mitochondria, but there also exists an alternative synthesis route for CDP-diacylglycerol that takes place in the endoplasmic reticulum. This second route may supplement this pathway. All membrane-localized enzymes are coloured dark green in the image. First, dihydroxyacetone phosphate (or glycerone phosphate) from glycolysis is used by the cytosolic enzyme glycerol-3-phosphate dehydrogenase [NAD(+)] to synthesize sn-glycerol 3-phosphate. Second, the mitochondrial outer membrane enzyme glycerol-3-phosphate acyltransferase esterifies an acyl-group to the sn-1 position of sn-glycerol 3-phosphate to form 1-acyl-sn-glycerol 3-phosphate (lysophosphatidic acid or LPA). Third, the enzyme 1-acyl-sn-glycerol-3-phosphate acyltransferase converts LPA into phosphatidic acid (PA or 1,2-diacyl-sn-glycerol 3-phosphate) by esterifying an acyl-group to the sn-2 position of the glycerol backbone. PA is then transferred to the inner mitochondrial membrane to continue cardiolipin synthesis. Fourth, magnesium-dependent phosphatidate cytidylyltransferase catalyzes the conversion of PA into CDP-diacylglycerol. Fifth, CDP-diacylglycerol--glycerol-3-phosphate 3-phosphatidyltransferase synthesizes phosphatidylglycerophosphate (PGP). Sixth, phosphatidylglycerophosphatase and protein-tyrosine phosphatase dephosphorylates PGP to form phosphatidylglycerol (PG). Last, cardiolipin synthase catalyzes the synthesis of cardiolipin by transferring a phosphatidyl group from a second CDP-diacylglycerol to PG. It requires a divalent metal cation cofactor. Newly synthesized cardiolipins undergo remodeling, a process carried out by the enzyme tafazzin. A mutated tafazzin gene disrupts this post-synthetic remodeling and causes Barth syndrome (BTHS), an X-linked human disease (PMID: 16973164). BTHS patients seem to lack acyl specificity and consequently, many potential cardiolipin species can exist (PMID: 16226238).

## Reactions and transport
1. NADH + Dihydroxyacetone phosphate + Hydrogen Ion => NAD + Glycerol 3-phosphate; catalyst: Glycerol-3-phosphate dehydrogenase [NAD(+)], cytoplasmic (GPD1)
2. Anteisotridecanoyl-CoA + Glycerol 3-phosphate => Coenzyme A + LPA(a-13:0/0:0); catalyst: Glycerol-3-phosphate acyltransferase 1, mitochondrial (GPAM)
3. Anteisopentadecanoyl-CoA + LPA(a-13:0/0:0) => Coenzyme A + PA(a-13:0/a-15:0); catalyst: 1-acyl-sn-glycerol-3-phosphate acyltransferase epsilon (AGPAT5)
4. Cytidine triphosphate + PA(a-13:0/a-15:0) => CDP-DG(a-13:0/a-15:0) + Pyrophosphate; catalyst: Phosphatidate cytidylyltransferase 2 (CDS2); EC 2.7.7.41
5. CDP-DG(a-13:0/a-15:0) + Glycerol 3-phosphate => Cytidine monophosphate + PGP(a-13:0/a-15:0); catalyst: CDP-diacylglycerol--glycerol-3-phosphate 3-phosphatidyltransferase, mitochondrial (PGS1); EC 2.7.8.5
6. Water + PGP(a-13:0/a-15:0) => PG(a-13:0/a-15:0) + Phosphate; catalyst: Phosphatidylglycerophosphatase and protein-tyrosine phosphatase 1 (PTPMT1)
7. PG(a-13:0/a-15:0) + CDP-DG(a-17:0/i-16:0) => Cytidine monophosphate + CL(a-13:0/a-15:0/a-17:0/i-16:0); catalyst: Cardiolipin synthase (CRLS1)

## Linked pathways
Glycolysis via Dihydroxyacetone phosphate

## Proteins
Phosphatidate cytidylyltransferase 2 (CDS2, O95674); Cardiolipin synthase (CRLS1, Q9UJA2); CDP-diacylglycerol--glycerol-3-phosphate 3-phosphatidyltransferase, mitochondrial (PGS1, Q32NB8); Glycerol-3-phosphate acyltransferase 1, mitochondrial (GPAM, Q9HCL2); Glycerol-3-phosphate dehydrogenase [NAD(+)], cytoplasmic (GPD1, P21695); Phosphatidylglycerophosphatase and protein-tyrosine phosphatase 1 (PTPMT1, Q8WUK0); 1-acyl-sn-glycerol-3-phosphate acyltransferase epsilon (AGPAT5, Q9NUQ2)

## Metabolites
Anteisopentadecanoyl-CoA; Anteisotridecanoyl-CoA; CDP-DG(a-13:0/a-15:0); CDP-DG(a-17:0/i-16:0); CL(a-13:0/a-15:0/a-17:0/i-16:0); Coenzyme A; Cytidine monophosphate; Cytidine triphosphate; Dihydroxyacetone phosphate; Glycerol 3-phosphate; Hydrogen Ion; LPA(a-13:0/0:0); NAD; NADH; PA(a-13:0/a-15:0); PG(a-13:0/a-15:0); PGP(a-13:0/a-15:0); Phosphate; Pyrophosphate; Water

## References
PMID 16678169, PMID 21173190, PMID 22409430, PMID 18238778, PMID 16460752, PMID 24549054, PMID 7772607, PMID 14702039, PMID 17974005